Path2Models BMID000000142268: Cyanoamino acid metabolism
Organism: Thermogladius cellulolyticus (strain 1633)
1 reaction and 2 genes.
The model assigns no subsystems; reactions are grouped by the KEGG pathway of their KEGG reaction, so a group may be only a fragment of its pathway. Arrows are two-way because the pipeline did not curate directions.

1. 5,10-Methylenetetrahydrofolate:glycine hydroxymethyltransferase, EC 2.1.2.1
   (6R)-5,10-methylenetetrahydrofolate + H2O + glycine ⇌ L-serine + (6S)-5,6,7,8-tetrahydrofolate  (intracellular)
   Genes: glyA [TCELL_0801] or gcvT [TCELL_0803]

Genes: glyA, gcvT